A KEGG organism pathway
Organism: Lactococcus garvieae ATCC 49156 (Prokaryotes > Bacteria > Bacilli > Lactococcus)
Genes are placed on KEGG's reference pathway by orthology. The organism may not use every step.

Reactions:
- D-Glucose 1-phosphate => dTDP-glucose. dTTP + D-Glucose 1-phosphate <=> Diphosphate + dTDP-glucose (R02328, EC 2.7.7.24). Catalysed by glucose-1-phosphate thymidylyltransferase: LCGT_0109.
- dTDP-glucose => dTDP-4-oxo-6-deoxy-D-glucose. dTDP-glucose <=> dTDP-4-oxo-6-deoxy-D-glucose + H2O (R06513, EC 4.2.1.46). Catalysed by dTDP-glucose 4,6-dehydratase: LCGT_0112.

Name of this pathway: Acarbose and validamycin biosynthesis - Lactococcus garvieae ATCC 49156
KEGG pathway lgr00525
Class: Metabolism > Biosynthesis of other secondary metabolites
